One subsystem of KBase model GCF_001020985.1, a genome-scale metabolic model of Corynebacterium mustelae: 3 reactions and 3 genes.
The model file names no subsystems; reactions are grouped by the subsystem or pathway that their identifiers have in BiGG, VMH, KEGG or MetaCyc, so a group may be only a fragment of its pathway.

- UTP + Glucose-1-phosphate <-> PPi + UDP-glucose in the cytosol. UTP:alpha-D-glucose-1-phosphate uridylyltransferase (EC 2.7.7.9), encoded by CMUST_RS04910.
- ATP + L-Lyxulose <-> ADP + H+ + L-Xylulose 1-phosphate in the cytosol. ATP:L-xylulose 1-phosphotransferase (EC 2.7.1.5), encoded by CMUST_RS02250.
- NADP + L-Lyxitol <-> NADPH + H+ + L-Arabinose in the cytosol. L-Arabitol:NADP+ 1-oxidoreductase (EC 1.1.1.21), encoded by CMUST_RS04625.

Subsystem: Pentose and glucuronate interconversions